A KEGG organism pathway
Organism: Sinorhizobium sp. CCBAU 05631 (Prokaryotes > Bacteria > Alphaproteobacteria > Sinorhizobium) (part 3 of 3)
Genes are placed on KEGG's reference pathway by orthology. The organism may not use every step.

## Further reactions
* Thiosulfate <=> Sulfite. Thiosulfate + Cyanide ion <=> Sulfite + Thiocyanate (R01931, EC 2.8.1.1). Catalysed by thiosulfate/3-mercaptopyruvate sulfurtransferase: SS05631_c14970.
* Carbamoyl phosphate <=> Ammonia + CO2. ATP + Ammonia + HCO3- <=> ADP + Carbamoyl phosphate + H2O (R00150, EC 2.7.2.2). Catalysed by carbamate kinase: SS05631_b63730.
* D-Glucose 1-phosphate <=> UDP-glucose. UTP + D-Glucose 1-phosphate <=> Diphosphate + UDP-glucose (R00289, EC 2.7.7.9). Catalysed by UTP--glucose-1-phosphate uridylyltransferase: SS05631_b55420, SS05631_c32730.
* UDP-glucose <=> UDP-glucuronate. UDP-glucose + H2O + 2 NAD+ <=> UDP-glucuronate + 2 NADH + 2 H+ (R00286, EC 1.1.1.22). Catalysed by UDPglucose 6-dehydrogenase: SS05631_c08160.
* O-Phospho-L-serine <=> L-Serine. O-Phospho-L-serine + H2O <=> L-Serine + Orthophosphate (R00582, EC 3.1.3.3). Catalysed by phosphoserine phosphatase: SS05631_c21820.
* Ethanol <=> Acetaldehyde. Ethanol + NADP+ <=> Acetaldehyde + NADPH + H+ (R00746, EC 1.1.1.2). Catalysed by alcohol dehydrogenase (NADP+): SS05631_c31020.
* Ethanol <=> Acetaldehyde. Ethanol + NAD+ <=> Acetaldehyde + NADH + H+ (R00754, EC 1.1.1.1). Catalysed by S-(hydroxymethyl)glutathione dehydrogenase / alcohol dehydrogenase: SS05631_c04040, SS05631_c11660, SS05631_c38610; alcohol dehydrogenase, propanol-preferring: SS05631_a43920, SS05631_c04660, SS05631_c20840.
* D-Fructose 1-phosphate <=> Glycerone phosphate. D-Fructose 1-phosphate <=> Glycerone phosphate + D-Glyceraldehyde (R02568, EC 4.1.2.13). Catalysed by fructose-bisphosphate aldolase, class I: SS05631_c32180; fructose-bisphosphate aldolase, class II: SS05631_b58230.
* alpha-D-Glucose <=> beta-D-Glucose (R01602, EC 5.1.3.3). Catalysed by aldose 1-epimerase: SS05631_c35990.
* D-Glucono-1,5-lactone <=> D-Gluconic acid. D-Glucono-1,5-lactone + H2O <=> D-Gluconic acid (R01519, EC 3.1.1.17). Catalysed by gluconolactonase: SS05631_b52480, SS05631_b63520.
* beta-D-Glucose <=> beta-D-Glucose 6-phosphate. ATP + beta-D-Glucose <=> ADP + beta-D-Glucose 6-phosphate (R01600, EC 2.7.1.2). Catalysed by glucokinase: SS05631_c39160.
* alpha-D-Glucose <=> alpha-D-Glucose 6-phosphate. ATP + alpha-D-Glucose <=> ADP + alpha-D-Glucose 6-phosphate (R01786, EC 2.7.1.2). Catalysed by glucokinase: SS05631_c39160.
* D-Glucose 1-phosphate <=> alpha-D-Glucose 6-phosphate (R00959, EC 5.4.2.2). Catalysed by phosphoglucomutase: SS05631_c33250; phosphomannomutase / phosphoglucomutase: SS05631_b58000, SS05631_c13920.
* myo-Inositol <=> 2,4,6/3,5-Pentahydroxycyclohexanone. myo-Inositol + NAD+ <=> 2,4,6/3,5-Pentahydroxycyclohexanone + NADH + H+ (R01183, EC 1.1.1.18). Catalysed by myo-inositol 2-dehydrogenase / D-chiro-inositol 1-dehydrogenase: SS05631_b51790, SS05631_c25210.
* 2,4,6/3,5-Pentahydroxycyclohexanone <=> 3D-3,5/4-Trihydroxycyclohexane-1,2-dione. 2,4,6/3,5-Pentahydroxycyclohexanone <=> 3D-3,5/4-Trihydroxycyclohexane-1,2-dione + H2O (R02782, EC 4.2.1.44). Catalysed by inosose dehydratase: SS05631_b62190, SS05631_c41430.
* 3D-3,5/4-Trihydroxycyclohexane-1,2-dione <=> 5-Deoxy-D-glucuronate. 3D-3,5/4-Trihydroxycyclohexane-1,2-dione + H2O <=> 5-Deoxy-D-glucuronate (R08603, EC 3.7.1.22). Catalysed by 3D-(3,5/4)-trihydroxycyclohexane-1,2-dione acylhydrolase (decyclizing): SS05631_c41440.
* 5-Deoxy-D-glucuronate <=> 2-Deoxy-5-keto-D-gluconic acid (R08503, EC 5.3.1.30). Catalysed by 5-deoxy-glucuronate isomerase: SS05631_c41420.
* 2-Deoxy-5-keto-D-gluconic acid <=> 2-Deoxy-5-keto-D-gluconic acid 6-phosphate. 2-Deoxy-5-keto-D-gluconic acid + ATP <=> 2-Deoxy-5-keto-D-gluconic acid 6-phosphate + ADP (R05661, EC 2.7.1.92). Catalysed by 5-dehydro-2-deoxygluconokinase: SS05631_c41450.
* Benzoyl phosphate <=> Benzoate. Benzoyl phosphate + H2O <=> Benzoate + Orthophosphate (R01421, EC 3.6.1.7). Catalysed by acylphosphatase: SS05631_b53270.
* D-Glucuronate <=> D-Fructuronate (R01482, EC 5.3.1.12). Catalysed by glucuronate isomerase: SS05631_b57650.
* Pyridoxamine <=> Pyridoxal. Pyridoxamine + H2O + Oxygen <=> Pyridoxal + Ammonia + Hydrogen peroxide (R01710, EC 1.4.3.5). Catalysed by pyridoxamine 5'-phosphate oxidase: SS05631_c06080.
* Pyridoxine <=> Pyridoxal. Pyridoxine + Oxygen <=> Pyridoxal + Hydrogen peroxide (R01711, EC 1.4.3.5). Catalysed by pyridoxamine 5'-phosphate oxidase: SS05631_c06080.
* L-Homoserine <=> O-Phospho-L-homoserine. ATP + L-Homoserine <=> ADP + O-Phospho-L-homoserine (R01771, EC 2.7.1.39). Catalysed by homoserine kinase type II: SS05631_c06320, SS05631_c28390.
* O-Phospho-L-homoserine <=> L-Threonine. O-Phospho-L-homoserine + H2O <=> L-Threonine + Orthophosphate (R01466, EC 4.2.3.1). Catalysed by threonine synthase: SS05631_c06410.
* L-Threonine <=> Glycine. L-Threonine <=> Glycine + Acetaldehyde (R00751, EC 4.1.2.48). Catalysed by threonine aldolase: SS05631_c28500, SS05631_c32790.
* L-Homoserine <=> L-Aspartate 4-semialdehyde. L-Homoserine + NAD+ <=> L-Aspartate 4-semialdehyde + NADH + H+ (R01773, EC 1.1.1.3). Catalysed by homoserine dehydrogenase: SS05631_c13450, SS05631_c28360.
* L-Homoserine <=> L-Aspartate 4-semialdehyde. L-Homoserine + NADP+ <=> L-Aspartate 4-semialdehyde + NADPH + H+ (R01775, EC 1.1.1.3). Catalysed by homoserine dehydrogenase: SS05631_c13450, SS05631_c28360.
* L-Homoserine <=> O-Succinyl-L-homoserine. Succinyl-CoA + L-Homoserine <=> CoA + O-Succinyl-L-homoserine (R01777, EC 2.3.1.46). Catalysed by homoserine O-succinyltransferase/O-acetyltransferase: SS05631_c36010.
* Pectate <=> 4-(4-Deoxy-alpha-D-gluc-4-enuronosyl)-D-galacturonate. Pectate <=> 4-(4-Deoxy-alpha-D-gluc-4-enuronosyl)-D-galacturonate + Pectate (R02361, EC 4.2.2.2). Catalysed by pectate lyase: SS05631_b59780.
* L-Rhamnose <=> L-Rhamnulose (R02437, EC 5.3.1.14). Catalysed by L-rhamnose isomerase / sugar isomerase: SS05631_c02870.
* 2,4-Diketo-3-deoxy-L-fuconate <=> (S)-Lactate. 2,4-Diketo-3-deoxy-L-fuconate + H2O <=> (S)-Lactate + Pyruvate (R10691, EC 3.7.1.26). Catalysed by 2,4-didehydro-3-deoxy-L-rhamnonate hydrolase: SS05631_c11070.
* D-Mannonate <=> D-Fructuronate. D-Mannonate + NAD+ <=> D-Fructuronate + NADH + H+ (R02454, EC 1.1.1.57). Catalysed by fructuronate reductase: SS05631_b53910.
* epsilon-Caprolactone <=> 6-Hydroxyhexanoic acid. epsilon-Caprolactone + H2O <=> 6-Hydroxyhexanoic acid (R03751, EC 3.1.1.17). Catalysed by gluconolactonase: SS05631_b52480, SS05631_b63520.
* N-Succinyl-LL-2,6-diaminoheptanedioate <=> LL-2,6-Diaminoheptanedioate. N-Succinyl-LL-2,6-diaminoheptanedioate + H2O <=> Succinate + LL-2,6-Diaminoheptanedioate (R02734, EC 3.5.1.18). Catalysed by succinyl-diaminopimelate desuccinylase: SS05631_c00640.
* LL-2,6-Diaminoheptanedioate <=> meso-2,6-Diaminoheptanedioate (R02735, EC 5.1.1.7). Catalysed by diaminopimelate epimerase: SS05631_c36560.
* meso-2,6-Diaminoheptanedioate <=> L-Lysine. meso-2,6-Diaminoheptanedioate <=> L-Lysine + CO2 (R00451, EC 4.1.1.20). Catalysed by diaminopimelate decarboxylase: SS05631_a45510, SS05631_b51340, SS05631_c30600.
* L-Fuculose 1-phosphate <=> (S)-Lactaldehyde + Glycerone phosphate. L-Fuculose 1-phosphate <=> Glycerone phosphate + (S)-Lactaldehyde (R02262, EC 4.1.2.17). Catalysed by L-fuculose-phosphate aldolase: SS05631_b60330.
* 2-Carboxy-2,5-dihydro-5-oxofuran-2-acetate <=> 3-Carboxy-cis,cis-muconate (R03307, EC 5.5.1.2). Catalysed by 3-carboxy-cis,cis-muconate cycloisomerase: SS05631_b53460.
* 2-Carboxy-2,5-dihydro-5-oxofuran-2-acetate <=> 2-Oxo-2,3-dihydrofuran-5-acetate. 2-Carboxy-2,5-dihydro-5-oxofuran-2-acetate <=> 2-Oxo-2,3-dihydrofuran-5-acetate + CO2 (R03470, EC 4.1.1.44). Catalysed by 4-carboxymuconolactone decarboxylase: SS05631_b53430.
* 3-Hydroxy-3-(4-methylpent-3-en-1-yl)glutaryl-CoA <=> 7-Methyl-3-oxo-6-octenoyl-CoA. 3-Hydroxy-3-(4-methylpent-3-en-1-yl)glutaryl-CoA <=> 7-Methyl-3-oxo-6-octenoyl-CoA + Acetate (R08090, EC 4.1.3.4). Catalysed by hydroxymethylglutaryl-CoA lyase: SS05631_b60260.
* (2E)-5-Methylhexa-2,4-dienoyl-CoA <=> 3-Hydroxy-5-methylhex-4-enoyl-CoA. (2E)-5-Methylhexa-2,4-dienoyl-CoA + H2O <=> 3-Hydroxy-5-methylhex-4-enoyl-CoA (R08093, EC 4.2.1.17). Catalysed by enoyl-CoA hydratase: SS05631_c41570; 3-hydroxyacyl-CoA dehydrogenase / enoyl-CoA hydratase / 3-hydroxybutyryl-CoA epimerase: SS05631_c01580.
* 3-Hydroxy-5-methylhex-4-enoyl-CoA <=> 5-Methyl-3-oxo-4-hexenoyl-CoA. 3-Hydroxy-5-methylhex-4-enoyl-CoA + NAD+ <=> 5-Methyl-3-oxo-4-hexenoyl-CoA + NADH + H+ (R08094, EC 1.1.1.35). Catalysed by 3-hydroxyacyl-CoA dehydrogenase / enoyl-CoA hydratase / 3-hydroxybutyryl-CoA epimerase: SS05631_c01580.
* O-Phospho-L-serine <=> 3-Phosphonooxypyruvate. O-Phospho-L-serine + 2-Oxoglutarate <=> 3-Phosphonooxypyruvate + L-Glutamate (R04173, EC 2.6.1.52). Catalysed by phosphoserine aminotransferase: SS05631_c31750.
* 2,3,4,5-Tetrahydrodipicolinate <=> (2S,4S)-4-Hydroxy-2,3,4,5-tetrahydrodipicolinate. 2,3,4,5-Tetrahydrodipicolinate + NAD+ + H2O <=> (2S,4S)-4-Hydroxy-2,3,4,5-tetrahydrodipicolinate + NADH + H+ (R04198, EC 1.17.1.8). Catalysed by 4-hydroxy-tetrahydrodipicolinate reductase: SS05631_c39190.
* 2,3,4,5-Tetrahydrodipicolinate <=> (2S,4S)-4-Hydroxy-2,3,4,5-tetrahydrodipicolinate. 2,3,4,5-Tetrahydrodipicolinate + NADP+ + H2O <=> (2S,4S)-4-Hydroxy-2,3,4,5-tetrahydrodipicolinate + NADPH + H+ (R04199, EC 1.17.1.8). Catalysed by 4-hydroxy-tetrahydrodipicolinate reductase: SS05631_c39190.
* 3-Chloro-cis,cis-muconate <=> Protoanemonin. 3-Chloro-cis,cis-muconate <=> Protoanemonin + Hydrochloric acid + CO2 (R05390, EC 5.5.1.1). Catalysed by muconate cycloisomerase: SS05631_c27120.
* Protoanemonin <=> cis-Acetylacrylate. Protoanemonin + H2O <=> cis-Acetylacrylate (R05510, EC 3.1.1.45). Catalysed by carboxymethylenebutenolidase: SS05631_c04670.
* 2,3,4,5-Tetrahydrodipicolinate <=> N-Succinyl-2-L-amino-6-oxoheptanedioate. Succinyl-CoA + 2,3,4,5-Tetrahydrodipicolinate + H2O <=> CoA + N-Succinyl-2-L-amino-6-oxoheptanedioate (R04365, EC 2.3.1.117). Catalysed by 2,3,4,5-tetrahydropyridine-2,6-dicarboxylate N-succinyltransferase: SS05631_c00710.
* N-Succinyl-LL-2,6-diaminoheptanedioate <=> N-Succinyl-2-L-amino-6-oxoheptanedioate. N-Succinyl-LL-2,6-diaminoheptanedioate + 2-Oxoglutarate <=> N-Succinyl-2-L-amino-6-oxoheptanedioate + L-Glutamate (R04475, EC 2.6.1.17). Catalysed by acetylornithine/N-succinyldiaminopimelate aminotransferase: SS05631_c01390.
* cis-4-Carboxymethylenebut-2-en-4-olide <=> 2-Maleylacetate. cis-4-Carboxymethylenebut-2-en-4-olide + H2O <=> 2-Maleylacetate (R03893, EC 3.1.1.45). Catalysed by carboxymethylenebutenolidase: SS05631_c04670.
* 3-Sulfocatechol <=> 2-Hydroxymuconate. 3-Sulfocatechol + Oxygen + H2O <=> 2-Hydroxymuconate + Sulfite (R07795, EC 1.13.11.2). Catalysed by catechol 2,3-dioxygenase: SS05631_c07210.
* Chloroacetaldehyde <=> Chloroacetic acid. Chloroacetaldehyde + NAD+ + H2O <=> Chloroacetic acid + NADH + H+ (R05286, EC 1.2.1.3). Catalysed by aldehyde dehydrogenase (NAD+): SS05631_a47330, SS05631_b58840, SS05631_b61420, SS05631_c18770, SS05631_c26510, SS05631_c28410.
* Chloroacetic acid <=> Glycolate. Chloroacetic acid + H2O <=> Glycolate + Hydrochloric acid (R05287, EC 3.8.1.2). Catalysed by 2-haloacid dehalogenase: SS05631_b61470, SS05631_c06530, SS05631_c07000, SS05631_c28200, SS05631_c28900.
* 4-Methylmuconolactone <=> 3-Methyl-cis,cis-hexadienedioate (R05300, EC 5.5.1.1). Catalysed by muconate cycloisomerase: SS05631_c27120.
* trans-3-Chloro-2-propene-1-ol <=> trans-3-Chloroallyl aldehyde. trans-3-Chloro-2-propene-1-ol + NAD+ <=> trans-3-Chloroallyl aldehyde + NADH + H+ (R05233, EC 1.1.1.1). Catalysed by S-(hydroxymethyl)glutathione dehydrogenase / alcohol dehydrogenase: SS05631_c04040, SS05631_c11660, SS05631_c38610; alcohol dehydrogenase, propanol-preferring: SS05631_a43920, SS05631_c04660, SS05631_c20840.
* trans-3-Chloroallyl aldehyde <=> trans-3-Chloroacrylic acid. trans-3-Chloroallyl aldehyde + H2O <=> trans-3-Chloroacrylic acid + 2 H+ (R05237, EC 1.2.1.3). Catalysed by aldehyde dehydrogenase (NAD+): SS05631_a47330, SS05631_b58840, SS05631_b61420, SS05631_c18770, SS05631_c26510, SS05631_c28410.
* cis-3-Chloro-2-propene-1-ol <=> cis-3-Chloroallyl aldehyde. cis-3-Chloro-2-propene-1-ol + NAD+ <=> cis-3-Chloroallyl aldehyde + NADH + H+ (R05234, EC 1.1.1.1). Catalysed by S-(hydroxymethyl)glutathione dehydrogenase / alcohol dehydrogenase: SS05631_c04040, SS05631_c11660, SS05631_c38610; alcohol dehydrogenase, propanol-preferring: SS05631_a43920, SS05631_c04660, SS05631_c20840.
* cis-3-Chloroallyl aldehyde <=> cis-3-Chloroacrylic acid. cis-3-Chloroallyl aldehyde + H2O <=> cis-3-Chloroacrylic acid + 2 H+ (R05238, EC 1.2.1.3). Catalysed by aldehyde dehydrogenase (NAD+): SS05631_a47330, SS05631_b58840, SS05631_b61420, SS05631_c18770, SS05631_c26510, SS05631_c28410.
* 3-Vinylcatechol <=> 2-Hydroxy-6-oxoocta-2,4,7-trienoate. 3-Vinylcatechol + Oxygen <=> 2-Hydroxy-6-oxoocta-2,4,7-trienoate (R05404, EC 1.13.11.2). Catalysed by catechol 2,3-dioxygenase: SS05631_c07210.
* Phenylacetaldehyde <=> Phenylacetic acid. Phenylacetaldehyde + NAD+ + H2O <=> Phenylacetic acid + NADH + H+ (R02536, EC 1.2.1.39). Catalysed by phenylacetaldehyde dehydrogenase: SS05631_a42570.
* Phenylpropanoate <=> cis-3-(Carboxy-ethyl)-3,5-cyclo-hexadiene-1,2-diol. Phenylpropanoate + Oxygen + NADH + H+ <=> cis-3-(Carboxy-ethyl)-3,5-cyclo-hexadiene-1,2-diol + NAD+ (R06782, EC 1.14.12.19). Catalysed by 3-phenylpropionate/trans-cinnamate dioxygenase ferredoxin reductase component: SS05631_b56800, SS05631_c04950; 3-phenylpropionate/trans-cinnamate dioxygenase ferredoxin component: SS05631_b56790.
* 4-Chlorocatechol <=> 3-Chloro-cis,cis-muconate. 4-Chlorocatechol + Oxygen <=> 3-Chloro-cis,cis-muconate (R04258, EC 1.13.11.1). Catalysed by catechol 1,2-dioxygenase: SS05631_b63180, SS05631_c27100.
* 4-Chlorocatechol <=> 5-Chloro-2-hydroxymuconic semialdehyde. 4-Chlorocatechol + Oxygen <=> 5-Chloro-2-hydroxymuconic semialdehyde (R05406, EC 1.13.11.2). Catalysed by catechol 2,3-dioxygenase: SS05631_c07210.
* Lactoyl-CoA <=> (S)-Lactate. Lactoyl-CoA + Acetate <=> (S)-Lactate + Acetyl-CoA (R05508, EC 2.8.3.1). Catalysed by propionate CoA-transferase: SS05631_c37180.
* cis-2-Chloro-4-carboxymethylenebut-2-en-1,4-olide <=> 2-Chloromaleylacetate. cis-2-Chloro-4-carboxymethylenebut-2-en-1,4-olide + H2O <=> 2-Chloromaleylacetate (R05511, EC 3.1.1.45). Catalysed by carboxymethylenebutenolidase: SS05631_c04670.
* trans-4-Carboxymethylenebut-2-en-4-olide <=> 2-Maleylacetate. trans-4-Carboxymethylenebut-2-en-4-olide + H2O <=> 2-Maleylacetate (R06838, EC 3.1.1.45). Catalysed by carboxymethylenebutenolidase: SS05631_c04670.
* D-Mannonate <=> 2-Dehydro-3-deoxy-D-gluconate. D-Mannonate <=> 2-Dehydro-3-deoxy-D-gluconate + H2O (R05606, EC 4.2.1.8). Catalysed by mannonate dehydratase: SS05631_b54560, SS05631_b56970.
* 2,5-Dichloro-carboxymethylenebut-2-en-4-olide <=> 2,5-Dichloro-4-oxohex-2-enedioate. 2,5-Dichloro-carboxymethylenebut-2-en-4-olide + H2O <=> 2,5-Dichloro-4-oxohex-2-enedioate (R06835, EC 3.1.1.45). Catalysed by carboxymethylenebutenolidase: SS05631_c04670.
* 1-Hydroxymethylnaphthalene <=> 1-Naphthaldehyde. 1-Hydroxymethylnaphthalene + NAD+ <=> 1-Naphthaldehyde + NADH + H+ (R06917, EC 1.1.1.1). Catalysed by S-(hydroxymethyl)glutathione dehydrogenase / alcohol dehydrogenase: SS05631_c04040, SS05631_c11660, SS05631_c38610; alcohol dehydrogenase, propanol-preferring: SS05631_a43920, SS05631_c04660, SS05631_c20840.
* (2-Naphthyl)methanol <=> 2-Naphthaldehyde. (2-Naphthyl)methanol + NAD+ <=> 2-Naphthaldehyde + NADH + H+ (R06927, EC 1.1.1.1). Catalysed by S-(hydroxymethyl)glutathione dehydrogenase / alcohol dehydrogenase: SS05631_c04040, SS05631_c11660, SS05631_c38610; alcohol dehydrogenase, propanol-preferring: SS05631_a43920, SS05631_c04660, SS05631_c20840.
* Phenylacetonitrile <=> 2-Phenylacetamide. Phenylacetonitrile + H2O <=> 2-Phenylacetamide (R07854, EC 4.2.1.84). Catalysed by nitrile hydratase subunit alpha: SS05631_c21720; nitrile hydratase subunit beta: SS05631_c21710.
* 2-Phenylacetamide <=> Phenylacetic acid. 2-Phenylacetamide + H2O <=> Phenylacetic acid + Ammonia (R02540, EC 3.5.1.4). Catalysed by amidase: SS05631_c16430.
* Bromoxynil <=> 3,5-Dibromo-4-hydroxybenzamide. Bromoxynil + H2O <=> 3,5-Dibromo-4-hydroxybenzamide (R07780, EC 4.2.1.84). Catalysed by nitrile hydratase subunit alpha: SS05631_c21720; nitrile hydratase subunit beta: SS05631_c21710.
* Benzonitrile <=> Benzamide. Benzonitrile + H2O <=> Benzamide (R05596, EC 4.2.1.84). Catalysed by nitrile hydratase subunit alpha: SS05631_c21720; nitrile hydratase subunit beta: SS05631_c21710.
* Benzamide <=> Benzoate. Benzamide + H2O <=> Benzoate + Ammonia (R05590, EC 3.5.1.4). Catalysed by amidase: SS05631_c16430.
* 2-Fluorobenzoate <=> 2-Fluorocyclohexadiene-cis,cis-1,2-diol-1-carboxylate. 2-Fluorobenzoate + NADH + H+ + Oxygen <=> 2-Fluorocyclohexadiene-cis,cis-1,2-diol-1-carboxylate + NAD+ (R08100, EC 1.14.12.10). Catalysed by benzoate/toluate 1,2-dioxygenase subunit alpha: SS05631_c27090; benzoate/toluate 1,2-dioxygenase subunit beta: SS05631_c27080; benzoate/toluate 1,2-dioxygenase reductase component: SS05631_c27070.
* 2-Fluorobenzoate <=> 6-Fluorocyclohexadiene-cis,cis-1,2-diol-1-carboxylate. 2-Fluorobenzoate + NADH + H+ + Oxygen <=> 6-Fluorocyclohexadiene-cis,cis-1,2-diol-1-carboxylate + NAD+ (R08101, EC 1.14.12.10). Catalysed by benzoate/toluate 1,2-dioxygenase subunit alpha: SS05631_c27090; benzoate/toluate 1,2-dioxygenase subunit beta: SS05631_c27080; benzoate/toluate 1,2-dioxygenase reductase component: SS05631_c27070.
* 3-Fluorocatechol <=> 2-Fluoro-cis,cis-muconate. 3-Fluorocatechol + Oxygen <=> 2-Fluoro-cis,cis-muconate (R08114, EC 1.13.11.1). Catalysed by catechol 1,2-dioxygenase: SS05631_b63180, SS05631_c27100.
* 5-Fluoromuconolactone <=> 2-Maleylacetate. 5-Fluoromuconolactone + H2O <=> 2-Maleylacetate + Hydrofluoric acid (R08120, EC 3.1.1.45). Catalysed by carboxymethylenebutenolidase: SS05631_c04670.
* 4-Fluorocatechol <=> 3-Fluoro-cis,cis-muconate. 4-Fluorocatechol + Oxygen <=> 3-Fluoro-cis,cis-muconate (R08115, EC 1.13.11.1). Catalysed by catechol 1,2-dioxygenase: SS05631_b63180, SS05631_c27100.
* 3-Fluoro-cis,cis-muconate <=> 4-Fluoromuconolactone (R08116, EC 5.5.1.1). Catalysed by muconate cycloisomerase: SS05631_c27120.
* 4-Fluoromuconolactone <=> 2-Maleylacetate. 4-Fluoromuconolactone + H2O <=> 2-Maleylacetate + Hydrofluoric acid (R08121, EC 3.1.1.45). Catalysed by carboxymethylenebutenolidase: SS05631_c04670.
* 3-Fluorobenzoate <=> 3-Fluorocyclohexadiene-cis,cis-1,2-diol-1-carboxylate. 3-Fluorobenzoate + NADH + Oxygen + H+ <=> 3-Fluorocyclohexadiene-cis,cis-1,2-diol-1-carboxylate + NAD+ (R08108, EC 1.14.12.10). Catalysed by benzoate/toluate 1,2-dioxygenase subunit alpha: SS05631_c27090; benzoate/toluate 1,2-dioxygenase subunit beta: SS05631_c27080; benzoate/toluate 1,2-dioxygenase reductase component: SS05631_c27070.
* 3-Fluorocyclohexadiene-cis,cis-1,2-diol-1-carboxylate <=> 3-Fluorocatechol. 3-Fluorocyclohexadiene-cis,cis-1,2-diol-1-carboxylate + NAD+ <=> 3-Fluorocatechol + NADH + CO2 + H+ (R08111, EC 1.3.1.25). Catalysed by dihydroxycyclohexadiene carboxylate dehydrogenase: SS05631_c27060.
* 3-Fluorobenzoate <=> 5-Fluorocyclohexadiene-cis,cis-1,2-diol-1-carboxylate. 3-Fluorobenzoate + NADH + H+ + Oxygen <=> 5-Fluorocyclohexadiene-cis,cis-1,2-diol-1-carboxylate + NAD+ (R08109, EC 1.14.12.10). Catalysed by benzoate/toluate 1,2-dioxygenase subunit alpha: SS05631_c27090; benzoate/toluate 1,2-dioxygenase subunit beta: SS05631_c27080; benzoate/toluate 1,2-dioxygenase reductase component: SS05631_c27070.
* 5-Fluorocyclohexadiene-cis,cis-1,2-diol-1-carboxylate <=> 4-Fluorocatechol. 5-Fluorocyclohexadiene-cis,cis-1,2-diol-1-carboxylate + NAD+ <=> 4-Fluorocatechol + NADH + CO2 + H+ (R08112, EC 1.3.1.25). Catalysed by dihydroxycyclohexadiene carboxylate dehydrogenase: SS05631_c27060.
* 4-Fluorobenzoate <=> 4-Fluorocyclohexadiene-cis,cis-1,2-diol-1-carboxylate. 4-Fluorobenzoate + NADH + H+ + Oxygen <=> 4-Fluorocyclohexadiene-cis,cis-1,2-diol-1-carboxylate + NAD+ (R08110, EC 1.14.12.10). Catalysed by benzoate/toluate 1,2-dioxygenase subunit alpha: SS05631_c27090; benzoate/toluate 1,2-dioxygenase subunit beta: SS05631_c27080; benzoate/toluate 1,2-dioxygenase reductase component: SS05631_c27070.
* 4-Fluorocyclohexadiene-cis,cis-1,2-diol-1-carboxylate <=> 4-Fluorocatechol. 4-Fluorocyclohexadiene-cis,cis-1,2-diol-1-carboxylate + NAD+ <=> 4-Fluorocatechol + NADH + CO2 + H+ (R08113, EC 1.3.1.25). Catalysed by dihydroxycyclohexadiene carboxylate dehydrogenase: SS05631_c27060.
* L-Fucose <=> L-Fucono-1,5-lactone. L-Fucose + NAD+ <=> L-Fucono-1,5-lactone + NADH + H+ (R08926, EC 1.1.1.122). Catalysed by D-threo-aldose 1-dehydrogenase: SS05631_c37890.
* L-Fucono-1,5-lactone <=> L-Fuconate. L-Fucono-1,5-lactone + H2O <=> L-Fuconate (R10689, EC 3.1.1.120). Catalysed by L-fucono-1,5-lactonase: SS05631_c37940.
* L-Fuconate <=> 2-Dehydro-3-deoxy-L-fuconate. L-Fuconate <=> 2-Dehydro-3-deoxy-L-fuconate + H2O (R03688, EC 4.2.1.68). Catalysed by L-fuconate dehydratase: SS05631_c11080.
* 2-Dehydro-3-deoxy-L-fuconate <=> 2,4-Diketo-3-deoxy-L-fuconate. 2-Dehydro-3-deoxy-L-fuconate + NAD+ <=> 2,4-Diketo-3-deoxy-L-fuconate + NADH + H+ (R10690, EC 1.1.1.434). Catalysed by 2-dehydro-3-deoxy-L-fuconate 4-dehydrogenase: SS05631_c11030, SS05631_c27870.
* Tetrachlorocatechol <=> Tetrachloro-cis,cis-muconate. Tetrachlorocatechol + Oxygen <=> Tetrachloro-cis,cis-muconate (R09134, EC 1.13.11.1). Catalysed by catechol 1,2-dioxygenase: SS05631_b63180, SS05631_c27100.
* 2,3,5-Trichlorodienelactone <=> 2,3,5-Trichloromaleylacetate. 2,3,5-Trichlorodienelactone + H2O <=> 2,3,5-Trichloromaleylacetate (R09136, EC 3.1.1.45). Catalysed by carboxymethylenebutenolidase: SS05631_c04670.
* 3-Chloro-2-methyldienelactone <=> 3-Chloro-2-methylmaleylacetate. 3-Chloro-2-methyldienelactone + H2O <=> 3-Chloro-2-methylmaleylacetate (R09220, EC 3.1.1.45). Catalysed by carboxymethylenebutenolidase: SS05631_c04670.
* 2-Chloro-5-methyl-cis-dienelactone <=> 2-Chloro-5-methylmaleylacetate. 2-Chloro-5-methyl-cis-dienelactone + H2O <=> 2-Chloro-5-methylmaleylacetate (R09222, EC 3.1.1.45). Catalysed by carboxymethylenebutenolidase: SS05631_c04670.
* 1D-chiro-Inositol <=> 1-Keto-D-chiro-inositol. 1D-chiro-Inositol + NAD+ <=> 1-Keto-D-chiro-inositol + NADH + H+ (R09951, EC 1.1.1.369). Catalysed by myo-inositol 2-dehydrogenase / D-chiro-inositol 1-dehydrogenase: SS05631_b51790, SS05631_c25210.
* 1-Keto-D-chiro-inositol <=> 2,4,6/3,5-Pentahydroxycyclohexanone (R09952, EC 5.3.99.11). Catalysed by 2-keto-myo-inositol isomerase: SS05631_b54180.
* Methanesulfonic acid <=> Sulfite. Methanesulfonic acid + Reduced FMN + Oxygen <=> FMN + Sulfite + H2O + Formaldehyde (R10206, EC 1.14.14.34, 1.14.14.5). Catalysed by alkanesulfonate monooxygenase: SS05631_c26750.
* Furfural <=> 2-Furoate. Furfural + H2O + Oxygen <=> 2-Furoate + Hydrogen peroxide (R10212). Catalysed by 5-(hydroxymethyl)furfural/furfural oxidase: SS05631_a47220, SS05631_a47520.
* 5-Hydroxymethyl-2-furaldehyde <=> 2,5-Furandicarboxylate. 5-Hydroxymethyl-2-furaldehyde + 3 Oxygen + 2 H2O <=> 2,5-Furandicarboxylate + 3 Hydrogen peroxide (R10858, EC 1.1.3.47). Catalysed by 5-(hydroxymethyl)furfural/furfural oxidase: SS05631_a47220, SS05631_a47520.
* beta-L-Fucopyranose <=> L-Fucono-1,5-lactone. beta-L-Fucopyranose + NADP+ <=> L-Fucono-1,5-lactone + NADPH + H+ (R13105, EC 1.1.1.435). Catalysed by L-fucose dehydrogenase: SS05631_c11090.

## Other genes on the map
* SS05631_b56180: 4-deoxy-L-threo-5-hexosulose-uronate ketol-isomerase [K01815; EC 5.3.1.17]
* SS05631_b57600: 4-deoxy-L-threo-5-hexosulose-uronate ketol-isomerase [K01815; EC 5.3.1.17]
* SS05631_b58830: Fucose operon fucU protein [K02431; EC 5.1.3.29]
* SS05631_c01080: Fucose operon fucU protein [K02431; EC 5.1.3.29]
* SS05631_c18220: Ferredoxin, 2Fe-2S [K04755]
* SS05631_c38620: hypothetical protein [K16254]
* SS05631_b57580: Pectin degradation protein [K26933; EC 4.2.99.25]

This pathway is Microbial metabolism in diverse environments - Sinorhizobium sp. CCBAU 05631.
KEGG pathway sino01120

## Modules complete in this genome
* Pentose phosphate pathway (Pentose phosphate cycle) (M00004)
* Pentose phosphate pathway, oxidative phase, glucose-6P => ribulose-5P (M00006)
* Pentose phosphate pathway, non-oxidative phase, fructose-6P => ribose-5P (M00007)
* Entner-Doudoroff pathway, glucose-6P => glyceraldehyde-3P + pyruvate (M00008)
* Assimilatory nitrate reduction, nitrate => ammonia (M00531)
* Benzoate degradation, benzoate => catechol / methylbenzoate => methylcatechol (M00551)
* Catechol ortho-cleavage, catechol => 3-oxoadipate (M00568)
* Phosphate acetyltransferase-acetate kinase pathway, acetyl-CoA => acetate (M00579)
* CAM (Crassulacean acid metabolism), light (M00169)
* Nitrogen fixation, nitrogen => ammonia (M00175)
* Ectoine degradation, ectoine => aspartate (M00919)

## Related pathways
* Glycolysis / Gluconeogenesis; Citrate cycle (TCA cycle); Pentose phosphate pathway; Fructose and mannose metabolism; Ascorbate and aldarate metabolism; Purine metabolism; Glycine, serine and threonine metabolism; Lysine biosynthesis; Lysine degradation; Tyrosine metabolism; Phenylalanine metabolism; Chlorocyclohexane and chlorobenzene degradation; Benzoate degradation; Fluorobenzoate degradation; Furfural degradation; Phosphonate and phosphinate metabolism; Inositol phosphate metabolism; Pyruvate metabolism; Xylene degradation; Toluene degradation; Chloroalkane and chloroalkene degradation; Naphthalene degradation; Aminobenzoate degradation; Glyoxylate and dicarboxylate metabolism; Styrene degradation; Methane metabolism; Carbon fixation by Calvin cycle; Other carbon fixation pathways; Vitamin B6 metabolism; Nicotinate and nicotinamide metabolism; Pinene, camphor and geraniol degradation; Nitrogen metabolism; Sulfur metabolism; Caprolactam degradation
